Pathway: Biosynthesis of amino acids - Mesomycoplasma hyorhinis HUB-1
KEGG pathway mhr01230
Organism: Mesomycoplasma hyorhinis HUB-1 (Prokaryotes > Bacteria > Mycoplasmatota > Mesomycoplasma)
Projected from a reference pathway through KEGG orthologs, so not all of it need apply to this organism.
Class: Pathway map

This map presents a modular architecture of the biosynthesis pathways of twenty amino acids, which may be viewed as consisting of the core part and its extensions. The core part is the KEGG module for conversion of three-carbon compounds from glyceraldehyde-3P to pyruvate, together with the pathways around serine and glycine. This KEGG module is the most conserved one in the KEGG MODULE database and is found in almost all the completely sequenced genomes. The extensions are the pathways containing the reaction modules RM001, RM033, RM032, and RM002 for biosynthesis of branched-chain amino acids (left) and basic amino acids (bottom), and the pathways for biosynthesis of histidine and aromatic amino acids (top right). It is interesting to note that the so-called essential amino acids that cannot be synthesized in human and other organisms generally appear in these extensions. Furthermore, the bottom extension of basic amino acids appears to be most divergent containing multiple pathways for lysine biosynthesis and multiple gene sets for arginine biosynthesis.

Glycolysis, core module involving three-carbon compounds (module M00002, complete in this genome):
1) Glycerone phosphate <=> D-Glyceraldehyde 3-phosphate. D-Glyceraldehyde 3-phosphate <=> Glycerone phosphate (R01015, EC 5.3.1.1). Catalysed by triosephosphate isomerase (TIM): tpiA (MHR_0156).
2) D-Glyceraldehyde 3-phosphate <=> 3-Phospho-D-glyceroyl phosphate. D-Glyceraldehyde 3-phosphate + Orthophosphate + NAD+ <=> 3-Phospho-D-glyceroyl phosphate + NADH + H+ (R01061, EC 1.2.1.12). Catalysed by glyceraldehyde 3-phosphate dehydrogenase (phosphorylating): gap (MHR_0611).
3) 3-Phospho-D-glyceroyl phosphate <=> 3-Phospho-D-glycerate. ATP + 3-Phospho-D-glycerate <=> ADP + 3-Phospho-D-glyceroyl phosphate (R01512, EC 2.7.2.3). Catalysed by phosphoglycerate kinase: pgk (MHR_0436).
4) 3-Phospho-D-glycerate <=> 2-Phospho-D-glycerate. 2-Phospho-D-glycerate <=> 3-Phospho-D-glycerate (R01518, EC 5.4.2.12). Catalysed by 2,3-bisphosphoglycerate-independent phosphoglycerate mutase: gpmI (MHR_0599).
5) 2-Phospho-D-glycerate <=> Phosphoenolpyruvate. 2-Phospho-D-glycerate <=> Phosphoenolpyruvate + H2O (R00658, EC 4.2.1.11). Catalysed by enolase 1/2/3: eno (MHR_0469).
6) Phosphoenolpyruvate => Pyruvate. ATP + Pyruvate <=> ADP + Phosphoenolpyruvate (R00200, EC 2.7.1.40). Catalysed by pyruvate kinase: pyk (MHR_0506).

Pentose phosphate pathway, non-oxidative phase, fructose-6P => ribose-5P (module M00007, partly present):
1) D-Fructose 6-phosphate + D-Glyceraldehyde 3-phosphate <=> D-Erythrose 4-phosphate + D-Xylulose 5-phosphate (R01067, EC 2.2.1.1). Catalysed by transketolase: tkt (MHR_0365).
2) D-Erythrose 4-phosphate + D-Fructose 6-phosphate <=> Sedoheptulose 7-phosphate + D-Glyceraldehyde 3-phosphate. Reaction R08575. No gene is listed for this step.
3) Sedoheptulose 7-phosphate + D-Glyceraldehyde 3-phosphate <=> D-Ribose 5-phosphate + D-Xylulose 5-phosphate (R01641, EC 2.2.1.1). Catalysed by transketolase: tkt.
4) D-Xylulose 5-phosphate <=> D-Ribulose 5-phosphate. D-Ribulose 5-phosphate <=> D-Xylulose 5-phosphate (R01529, EC 5.1.3.1). Catalysed by ribulose-phosphate 3-epimerase: rpe (MHR_0423).
5) D-Ribulose 5-phosphate <=> D-Ribose 5-phosphate. D-Ribose 5-phosphate <=> D-Ribulose 5-phosphate (R01056, EC 5.3.1.6). Catalysed by ribose 5-phosphate isomerase B: rpiB (MHR_0641).

Formaldehyde assimilation, ribulose monophosphate pathway (module M00345, partly present):
1) D-Ribulose 5-phosphate + Formaldehyde <=> D-arabino-Hex-3-ulose 6-phosphate. Reaction R05338. No gene is listed for this step.
2) D-arabino-Hex-3-ulose 6-phosphate <=> D-Fructose 6-phosphate. Reaction R05339. No gene is listed for this step.
3) D-Fructose 6-phosphate <=> D-Fructose 1,6-bisphosphate. ATP + D-Fructose 6-phosphate <=> ADP + D-Fructose 1,6-bisphosphate (R00756, EC 2.7.1.11). Catalysed by 6-phosphofructokinase 1: pfkA (MHR_0547).
4) D-Fructose 1,6-bisphosphate <=> D-Glyceraldehyde 3-phosphate. D-Fructose 1,6-bisphosphate <=> Glycerone phosphate + D-Glyceraldehyde 3-phosphate (R01068, EC 4.1.2.13). Catalysed by fructose-bisphosphate aldolase, class II: fba (MHR_0092).

Further reactions:
- L-Methionine => S-Adenosyl-L-methionine. Orthophosphate + Diphosphate + S-Adenosyl-L-methionine <=> ATP + L-Methionine + H2O (R00177, EC 2.5.1.6). Catalysed by S-adenosylmethionine synthetase: metK (MHR_0252).
- S-Adenosyl-L-homocysteine => S-Ribosyl-L-homocysteine. S-Adenosyl-L-homocysteine + H2O <=> S-Ribosyl-L-homocysteine + Adenine (R00194, EC 3.2.2.9). Catalysed by adenosylhomocysteine nucleosidase: MHR_0295.
- D-Ribose 5-phosphate => 5-Phospho-alpha-D-ribose 1-diphosphate. ATP + D-Ribose 5-phosphate <=> AMP + 5-Phospho-alpha-D-ribose 1-diphosphate (R01049, EC 2.7.6.1). Catalysed by ribose-phosphate pyrophosphokinase: prsA (MHR_0117).
- L-Aspartate => L-Asparagine. ATP + L-Aspartate + Ammonia <=> AMP + Diphosphate + L-Asparagine (R00483, EC 6.3.1.1). Catalysed by aspartate--ammonia ligase: asnA (MHR_0126).
- Glycine <=> L-Serine. 5,10-Methylenetetrahydrofolate + Glycine + H2O <=> Tetrahydrofolate + L-Serine (R00945, EC 2.1.2.1). Catalysed by glycine hydroxymethyltransferase: glyA (MHR_0158).

Modules complete in this genome:
- Glycolysis, core module involving three-carbon compounds (M00002)
- PRPP biosynthesis, ribose-5P => PRPP (M00005)
